Cardiolipin Biosynthesis CL(15:0/18:0/22:0/25:0) (SMP0221825)

Organism: Homo sapiens
Category: Metabolite Pathway / Metabolic

Description:
Cardiolipin (CL) is an important component of the inner mitochondrial membrane where it constitutes about 20% of the total lipid composition. It is essential for the optimal function of numerous enzymes that are involved in mitochondrial energy metabolism (Wikipedia). Cardiolipin biosynthesis occurs mainly in the mitochondria, but there also exists an alternative synthesis route for CDP-diacylglycerol that takes place in the endoplasmic reticulum. This second route may supplement this pathway. All membrane-localized enzymes are coloured dark green in the image. First, dihydroxyacetone phosphate (or glycerone phosphate) from glycolysis is used by the cytosolic enzyme glycerol-3-phosphate dehydrogenase [NAD(+)] to synthesize sn-glycerol 3-phosphate. Second, the mitochondrial outer membrane enzyme glycerol-3-phosphate acyltransferase esterifies an acyl-group to the sn-1 position of sn-glycerol 3-phosphate to form 1-acyl-sn-glycerol 3-phosphate (lysophosphatidic acid or LPA). Third, the enzyme 1-acyl-sn-glycerol-3-phosphate acyltransferase converts LPA into phosphatidic acid (PA or 1,2-diacyl-sn-glycerol 3-phosphate) by esterifying an acyl-group to the sn-2 position of the glycerol backbone. PA is then transferred to the inner mitochondrial membrane to continue cardiolipin synthesis. Fourth, magnesium-dependent phosphatidate cytidylyltransferase catalyzes the conversion of PA into CDP-diacylglycerol. Fifth, CDP-diacylglycerol--glycerol-3-phosphate 3-phosphatidyltransferase synthesizes phosphatidylglycerophosphate (PGP). Sixth, phosphatidylglycerophosphatase and protein-tyrosine phosphatase dephosphorylates PGP to form phosphatidylglycerol (PG). Last, cardiolipin synthase catalyzes the synthesis of cardiolipin by transferring a phosphatidyl group from a second CDP-diacylglycerol to PG. It requires a divalent metal cation cofactor.

Proteins:
Glycerol-3-phosphate dehydrogenase [NAD(+)], cytoplasmic (GPD1, P21695); 1-Acyl-sn-glycerol-3-phosphate acyltransferase epsilon (AGPAT5, Q9NUQ2); Phosphatidate cytidylyltransferase 2 (CDS2, O95674); CDP-diacylglycerol--glycerol-3-phosphate 3-phosphatidyltransferase, mitochondrial (PGS1, Q32NB8); Phosphatidylglycerophosphatase and protein-tyrosine phosphatase 1 (PTPMT1, Q8WUK0); Cardiolipin synthase (CRLS1, Q9UJA2); Glycerol-3-phosphate acyltransferase

Genes in the diagram:
GPAM

Metabolites:
CDP-DG(15:0/15:0); Coenzyme A; Cytidine monophosphate; Cytidine triphosphate; Dihydroxyacetone phosphate; Glycerol 3-phosphate; Hydrogen Ion; LysoPA(15:0/0:0); NAD; NADH; Oleoyl-CoA; PA(15:0/15:0); PG(16:0/16:0); PGP(15:0/15:0); Phosphate; Pyrophosphate; Tetradecanoyl-CoA ; Water

Reactions among these elements:
1. Dihydroxyacetone phosphate + NADH => Glycerol 3-phosphate + NAD; catalysed by Glycerol-3-phosphate dehydrogenase [NAD(+)], cytoplasmic (GPD1)
2. CDP-DG(15:0/15:0) + Glycerol 3-phosphate => PGP(15:0/15:0) + Cytidine monophosphate; catalysed by CDP-diacylglycerol--glycerol-3-phosphate 3-phosphatidyltransferase, mitochondrial

References:
PMID 16678169, PMID 21173190, PMID 22409430, PMID 16460752, PMID 24549054, PMID 7772607, PMID 14702039, PMID 17974005